One subsystem of bin_005 (David-Lee86/min-com-choc), a genome-scale metabolic model of an organism or community that the file does not name: 5 reactions and 2 genes.

- S-adenosyl-L-methionine + a demethylated methyl donor => S-adenosyl-L-homocysteine + a methylated methyl donor + H+ in the cytosol. RXN-7605, no gene assigned.
- S-adenosyl-L-homocysteine + H2O => S-ribosyl-L-homocysteine + adenine in the cytosol. S-Adenosyl-L-homocysteine homocysteinylribohydrolase, encoded by bin_005_contig6_107040_107714_+.
- S-ribosyl-L-homocysteine => L-homocysteine + autoinducer 2 in the cytosol. S-(5-deoxy-D-ribos-5-yl)-L-homocysteine homocysteine-lyase, encoded by bin_005_contig31_36993_37469_-.
- autoinducer 2 => (2R,4S)-2-methyl-2,4-dihydroxydihydrofuran-3-one in the cytosol. RXN-10015, no gene assigned.
- (2R,4S)-2-methyl-2,4-dihydroxydihydrofuran-3-one + H2O => (2R,4S)-2-methyl-2,3,3,4-tetrahydroxytetrahydrofuran in the cytosol. RXN-10017, no gene assigned.

Subsystem: autoinducer AI-2 biosynthesis I